# Cardiolipin Biosynthesis CL(22:5(4Z,7Z,10Z,13Z,16Z)/16:0/22:6(4Z,7Z,10Z,13Z,16Z,19Z)/16:0) (SMP0080039, PW081055)

Organism: Bos taurus
Category: Metabolic

## Description
Cardiolipin (CL) is an important component of the inner mitochondrial membrane where it constitutes about 20% of the total lipid composition. It is essential for the optimal function of numerous enzymes that are involved in mitochondrial energy metabolism. (Wikipedia) Cardiolipin biosynthesis occurs mainly in the mitochondria, but there also exists an alternative synthesis route for CDP-diacylglycerol that takes place in the endoplasmic reticulum. This second route may supplement this pathway. All membrane-localized enzymes are coloured dark green in the image. First, dihydroxyacetone phosphate (or glycerone phosphate) from glycolysis is used by the cytosolic enzyme glycerol-3-phosphate dehydrogenase [NAD(+)] to synthesize sn-glycerol 3-phosphate. Second, the mitochondrial outer membrane enzyme glycerol-3-phosphate acyltransferase esterifies an acyl-group to the sn-1 position of sn-glycerol 3-phosphate to form 1-acyl-sn-glycerol 3-phosphate (lysophosphatidic acid or LPA). Third, the enzyme 1-acyl-sn-glycerol-3-phosphate acyltransferase converts LPA into phosphatidic acid (PA or 1,2-diacyl-sn-glycerol 3-phosphate) by esterifying an acyl-group to the sn-2 position of the glycerol backbone. PA is then transferred to the inner mitochondrial membrane to continue cardiolipin synthesis. Fourth, magnesium-dependent phosphatidate cytidylyltransferase catalyzes the conversion of PA into CDP-diacylglycerol. Fifth, CDP-diacylglycerol--glycerol-3-phosphate 3-phosphatidyltransferase synthesizes phosphatidylglycerophosphate (PGP). Sixth, phosphatidylglycerophosphatase and protein-tyrosine phosphatase dephosphorylates PGP to form phosphatidylglycerol (PG). Last, cardiolipin synthase catalyzes the synthesis of cardiolipin by transferring a phosphatidyl group from a second CDP-diacylglycerol to PG. It requires a divalent metal cation cofactor.

## Reactions and transport
1. NADH + Dihydroxyacetone phosphate + Hydrogen Ion => NAD + Glycerol 3-phosphate; catalyst: Glycerol-3-phosphate dehydrogenase [NAD(+)], cytoplasmic (GPD1)
2. Osbondoyl-CoA + Glycerol 3-phosphate => Coenzyme A + LPA(22:5(4Z,7Z,10Z,13Z,16Z)/0:0); catalyst: Dihydroxyacetone phosphate acyltransferase (GNPAT)
3. Palmityl-CoA + LPA(22:5(4Z,7Z,10Z,13Z,16Z)/0:0) => Coenzyme A + PA(22:5(4Z,7Z,10Z,13Z,16Z)/16:0); catalyst: 1-acyl-sn-glycerol-3-phosphate acyltransferase delta (AGPAT4)
4. Transport: PA(22:5(4Z,7Z,10Z,13Z,16Z)/16:0) [Mitochondrial Outer Membrane] => PA(22:5(4Z,7Z,10Z,13Z,16Z)/16:0) [Mitochondrial Inner Membrane]
5. Cytidine triphosphate + PA(22:5(4Z,7Z,10Z,13Z,16Z)/16:0) => Pyrophosphate + CDP-DG(22:5(4Z,7Z,10Z,13Z,16Z)/16:0); catalyst: Phosphatidate cytidylyltransferase 2 (CDS2); EC 2.7.7.41
6. Glycerol 3-phosphate + CDP-DG(22:5(4Z,7Z,10Z,13Z,16Z)/16:0) => Cytidine monophosphate + PGP(22:5(4Z,7Z,10Z,13Z,16Z)/16:0); catalyst: CDP-diacylglycerol--glycerol-3-phosphate 3-phosphatidyltransferase, mitochondrial (PGS1); EC 2.7.8.5
7. Water + PGP(22:5(4Z,7Z,10Z,13Z,16Z)/16:0) => PG(22:5(4Z,7Z,10Z,13Z,16Z)/16:0) + Phosphate; catalyst: Protein tyrosine phosphatase, mitochondrial 1 (PTPMT1)
8. PG(22:5(4Z,7Z,10Z,13Z,16Z)/16:0) + CDP-DG(22:6(4Z,7Z,10Z,13Z,16Z,19Z)/16:0) => Cytidine monophosphate + CL(22:5(4Z,7Z,10Z,13Z,16Z)/16:0/22:6(4Z,7Z,10Z,13Z,16Z,19Z)/16:0); catalyst: CRLS1 protein (CRLS1)

## Linked pathways
Glycolysis via Dihydroxyacetone phosphate

## Proteins
Glycerol-3-phosphate dehydrogenase [NAD(+)], cytoplasmic (GPD1, Q5EA88); Phosphatidate cytidylyltransferase 2 (CDS2, A0JNC1); Dihydroxyacetone phosphate acyltransferase (GNPAT, A4IF87); CDP-diacylglycerol--glycerol-3-phosphate 3-phosphatidyltransferase, mitochondrial (PGS1, Q2KJ28); CRLS1 protein (CRLS1, A5PJS7); Protein tyrosine phosphatase, mitochondrial 1 (PTPMT1, Q2NKZ7); 1-acyl-sn-glycerol-3-phosphate acyltransferase delta (AGPAT4, Q5E9R2)

## Metabolites
CDP-DG(22:5(4Z,7Z,10Z,13Z,16Z)/16:0); CDP-DG(22:6(4Z,7Z,10Z,13Z,16Z,19Z)/16:0); CL(22:5(4Z,7Z,10Z,13Z,16Z)/16:0/22:6(4Z,7Z,10Z,13Z,16Z,19Z)/16:0); Coenzyme A; Cytidine monophosphate; Cytidine triphosphate; Dihydroxyacetone phosphate; Glycerol 3-phosphate; Hydrogen Ion; LPA(22:5(4Z,7Z,10Z,13Z,16Z)/0:0); NAD; NADH; Osbondoyl-CoA; PA(22:5(4Z,7Z,10Z,13Z,16Z)/16:0); PG(22:5(4Z,7Z,10Z,13Z,16Z)/16:0); PGP(22:5(4Z,7Z,10Z,13Z,16Z)/16:0); Palmityl-CoA; Phosphate; Pyrophosphate; Water